# Vitamin B6 metabolism - Sphingomonas sp. NIC1
KEGG pathway snj00750
Organism: Sphingomonas sp. NIC1 (Prokaryotes > Bacteria > Alphaproteobacteria > Sphingomonas)
Genes are placed on KEGG's reference pathway by orthology. The organism may not use every step.
Class: Metabolism > Metabolism of cofactors and vitamins

Pyridoxal phosphate biosynthesis, erythrose-4P => pyridoxal-P (module M00124, partly present)
1) D-Erythrose 4-phosphate <=> 4-Phospho-D-erythronate. Reaction R01825. No gene is listed for this step.
2) 4-Phospho-D-erythronate <=> 2-Oxo-3-hydroxy-4-phosphobutanoate. Reaction R04210. No gene is listed for this step.
3) 2-Oxo-3-hydroxy-4-phosphobutanoate <=> O-Phospho-4-hydroxy-L-threonine. O-Phospho-4-hydroxy-L-threonine + 2-Oxoglutarate <=> 2-Oxo-3-hydroxy-4-phosphobutanoate + L-Glutamate (R05085, EC 2.6.1.52). Catalysed by phosphoserine aminotransferase: A7E77_04830.
4) O-Phospho-4-hydroxy-L-threonine => 2-Amino-3-oxo-4-phosphonooxybutyrate. O-Phospho-4-hydroxy-L-threonine + NAD+ <=> 2-Amino-3-oxo-4-phosphonooxybutyrate + NADH + H+ (R05681, EC 1.1.1.262). Catalysed by 4-hydroxythreonine-4-phosphate dehydrogenase: A7E77_15165.
5) 2-Amino-3-oxo-4-phosphonooxybutyrate => 3-Amino-2-oxopropyl phosphate. 2-Amino-3-oxo-4-phosphonooxybutyrate <=> 3-Amino-2-oxopropyl phosphate + CO2 (R07406, EC 1.1.1.262). Catalysed by 4-hydroxythreonine-4-phosphate dehydrogenase: A7E77_15165.
6) 3-Amino-2-oxopropyl phosphate => Pyridoxine phosphate. 3-Amino-2-oxopropyl phosphate + 1-Deoxy-D-xylulose 5-phosphate <=> Pyridoxine phosphate + Orthophosphate + 2 H2O (R05838, EC 2.6.99.2). Catalysed by pyridoxine 5-phosphate synthase: A7E77_07970.
7) Pyridoxine phosphate => Pyridoxal phosphate. Pyridoxine phosphate + Oxygen <=> Hydrogen peroxide + Pyridoxal phosphate (R00278, EC 1.4.3.5). Catalysed by pyridoxamine 5'-phosphate oxidase: A7E77_04755.

Further reactions
- O-Phospho-4-hydroxy-L-threonine => 4-Hydroxy-L-threonine. O-Phospho-4-hydroxy-L-threonine + H2O <=> 4-Hydroxy-L-threonine + Orthophosphate (R05086, EC 4.2.3.1). Catalysed by threonine synthase: A7E77_05340, A7E77_06075.
- Pyridoxine <=> Pyridoxal. Pyridoxine + Oxygen <=> Pyridoxal + Hydrogen peroxide (R01711, EC 1.4.3.5). Catalysed by pyridoxamine 5'-phosphate oxidase: A7E77_04755.
- Pyridoxamine phosphate => Pyridoxal phosphate. Pyridoxamine phosphate + H2O + Oxygen <=> Pyridoxal phosphate + Ammonia + Hydrogen peroxide (R00277, EC 1.4.3.5). Catalysed by pyridoxamine 5'-phosphate oxidase: A7E77_04755.
- Pyridoxamine <=> Pyridoxal. Pyridoxamine + H2O + Oxygen <=> Pyridoxal + Ammonia + Hydrogen peroxide (R01710, EC 1.4.3.5). Catalysed by pyridoxamine 5'-phosphate oxidase: A7E77_04755.

Compounds on the reference map, across all species
Pyridoxal phosphate; L-Glutamine; D-Ribose 5-phosphate; D-Glyceraldehyde 3-phosphate; Succinate semialdehyde; Pyridoxal; Glycolaldehyde; D-Erythrose 4-phosphate; Pyridoxine; Pyridoxamine; Pyridoxine phosphate; Pyridoxamine phosphate; 4-Pyridoxate; 4-Pyridoxolactone; 2-(Acetamidomethylene)succinate; 3-Hydroxy-2-methylpyridine-5-carboxylate; 4-Phospho-D-erythronate; 2-(Hydroxymethyl)-4-oxobutanoate; 3-Hydroxy-2-methylpyridine-4,5-dicarboxylate; 2-(Hydroxymethyl)-3-(acetamidomethylene)succinate; 3-Hydroxy-4-hydroxymethyl-2-methylpyridine-5-carboxylate; 2-Methyl-3-hydroxy-5-formylpyridine-4-carboxylate; Isopyridoxal; 5-Pyridoxolactone; 2-Oxo-3-hydroxy-4-phosphobutanoate; O-Phospho-4-hydroxy-L-threonine; 4-Hydroxy-L-threonine; 2-Amino-3-oxo-4-phosphonooxybutyrate; 3-Amino-2-oxopropyl phosphate

Related pathways
- Glycolysis / Gluconeogenesis; Pentose phosphate pathway; Glyoxylate and dicarboxylate metabolism; Butanoate metabolism; Thiamine metabolism
